Cardiolipin Biosynthesis CL(14:0/i-16:0/a-17:0/20:0) (SMP0203687)

Organism: Homo sapiens
Category: Metabolic

Description
Cardiolipin (CL) is an important component of the inner mitochondrial membrane where it constitutes about 20% of the total lipid composition. It is essential for the optimal function of numerous enzymes that are involved in mitochondrial energy metabolism (Wikipedia). Cardiolipin biosynthesis occurs mainly in the mitochondria, but there also exists an alternative synthesis route for CDP-diacylglycerol that takes place in the endoplasmic reticulum. This second route may supplement this pathway. All membrane-localized enzymes are coloured dark green in the image. First, dihydroxyacetone phosphate (or glycerone phosphate) from glycolysis is used by the cytosolic enzyme glycerol-3-phosphate dehydrogenase [NAD(+)] to synthesize sn-glycerol 3-phosphate. Second, the mitochondrial outer membrane enzyme glycerol-3-phosphate acyltransferase esterifies an acyl-group to the sn-1 position of sn-glycerol 3-phosphate to form 1-acyl-sn-glycerol 3-phosphate (lysophosphatidic acid or LPA). Third, the enzyme 1-acyl-sn-glycerol-3-phosphate acyltransferase converts LPA into phosphatidic acid (PA or 1,2-diacyl-sn-glycerol 3-phosphate) by esterifying an acyl-group to the sn-2 position of the glycerol backbone. PA is then transferred to the inner mitochondrial membrane to continue cardiolipin synthesis. Fourth, magnesium-dependent phosphatidate cytidylyltransferase catalyzes the conversion of PA into CDP-diacylglycerol. Fifth, CDP-diacylglycerol--glycerol-3-phosphate 3-phosphatidyltransferase synthesizes phosphatidylglycerophosphate (PGP). Sixth, phosphatidylglycerophosphatase and protein-tyrosine phosphatase dephosphorylates PGP to form phosphatidylglycerol (PG). Last, cardiolipin synthase catalyzes the synthesis of cardiolipin by transferring a phosphatidyl group from a second CDP-diacylglycerol to PG. It requires a divalent metal cation cofactor.

References
PMID 16678169, PMID 21173190, PMID 22409430, PMID 16460752, PMID 24549054, PMID 7772607, PMID 14702039, PMID 17974005